KBase model GCF_001262715.1: Transport, Inner Membrane
Organism: Spiroplasma turonicum
17 reactions and 15 genes.
The model file names no subsystems; reactions are grouped by the subsystem or pathway that their identifiers have in BiGG, VMH, KEGG or MetaCyc, so a group may be only a fragment of its pathway.

1. D-glucosamine transport via PEP:Pyr PTS
   Phosphoenolpyruvate [cytosol] + GLUM [extracellular space] <=> Pyruvate [cytosol] + D-Glucosamine phosphate [cytosol]
   Genes: STURON_RS00525

2. D-fructose transport via PEP:Pyr PTS
   Phosphoenolpyruvate [cytosol] + D-Fructose [extracellular space] <=> Pyruvate [cytosol] + D-fructose-1-phosphate [cytosol]
   Genes: STURON_RS01990 and STURON_RS00525

3. mannitol transport via PEP:Pyr PTS
   Phosphoenolpyruvate [cytosol] + D-Mannitol [extracellular space] <=> Pyruvate [cytosol] + D-mannitol-1-phosphate [cytosol]
   Genes: STURON_RS04015 and STURON_RS00525

4. maltose transport via PEP:Pyr PTS
   Phosphoenolpyruvate [cytosol] + Maltose [extracellular space] <=> Pyruvate [cytosol] + maltose-6-phosphate [cytosol]
   Genes: STURON_RS00525

5. sucrose transport via PEP:Pyr PTS
   Phosphoenolpyruvate [cytosol] + Sucrose [extracellular space] <=> Pyruvate [cytosol] + 6-Phosphosucrose [cytosol]
   Genes: STURON_RS00525 and STURON_RS03245 and STURON_RS02400

6. Galactitol transport via PEP:Pyr PTS
   Phosphoenolpyruvate [cytosol] + Dulcose [extracellular space] <=> Pyruvate [cytosol] + Galactitol 1-phosphate [cytosol]
   Genes: STURON_RS00525

7. N-Acetyl-D-glucosamine transport via PEP:Pyr PTS
   Phosphoenolpyruvate [cytosol] + N-Acetyl-D-glucosamine [extracellular space] <=> Pyruvate [cytosol] + N-Acetyl-D-glucosamine 6-phosphate [cytosol]
   Genes: STURON_RS04725 and STURON_RS04075 and STURON_RS00525

8. arbutin transport via PEP:Pyr PTS
   Phosphoenolpyruvate [cytosol] + Ursin [extracellular space] <=> Pyruvate [cytosol] + Arbutin-6P [cytosol]
   Genes: STURON_RS00525

9. D-sorbitol transport via PEP:Pyr PTS
   Phosphoenolpyruvate [cytosol] + Sorbitol [extracellular space] <=> Pyruvate [cytosol] + Sorbitol 6-phosphate [cytosol]
   Genes: STURON_RS00525

10. D-mannose transport via PEP:Pyr PTS
   Phosphoenolpyruvate [cytosol] + D-Mannose [extracellular space] <=> Pyruvate [cytosol] + D-mannose-6-phosphate [cytosol]
   Genes: STURON_RS00525

11. D-glucose transport via PEP:Pyr PTS
   D-Glucose [extracellular space] + Phosphoenolpyruvate [cytosol] <=> Pyruvate [cytosol] + D-glucose-6-phosphate [cytosol]
   Genes: STURON_RS00525

12. trehalose transport via PEP:Pyr PTS
   Phosphoenolpyruvate [cytosol] + TRHL [extracellular space] <=> Pyruvate [cytosol] + Trehalose 6-phosphate [cytosol]
   Genes: STURON_RS03385 and STURON_RS03570 and STURON_RS00525

13. arginine/ornithine antiporter
   L-Arginine [extracellular space] + Ornithine [cytosol] <=> L-Arginine [cytosol] + Ornithine [extracellular space]
   Genes: STURON_RS00305

14. spermidine transport via ABC system, EC 3.6.3.31
   H2O [cytosol] + ATP [cytosol] + Spermidine [extracellular space] => ADP [cytosol] + Phosphate [cytosol] + H+ [cytosol] + Spermidine [cytosol]
   Genes: STURON_RS00670 and STURON_RS00665 and STURON_RS00660

15. putrescine transport via ABC system, EC 3.6.3.31
   H2O [cytosol] + ATP [cytosol] + Putrescine [extracellular space] => ADP [cytosol] + Phosphate [cytosol] + H+ [cytosol] + Putrescine [cytosol]
   Genes: STURON_RS00670 and STURON_RS00665 and STURON_RS00660

16. monosaccharide-transporting ATPase, EC 3.6.3.17
   H2O [cytosol] + ATP [cytosol] + D-Ribose [extracellular space] => ADP [cytosol] + Phosphate [cytosol] + H+ [cytosol] + D-Ribose [cytosol]
   Genes: STURON_RS02160 and STURON_RS03645

17. manganese transport in via proton symport, EC 2.A.55.-.-
   Mn2+ [extracellular space] + H+ [extracellular space] => Mn2+ [cytosol] + H+ [cytosol]

Genes: STURON_RS00525, STURON_RS01990, STURON_RS04015, STURON_RS00305, STURON_RS03245, STURON_RS02400, STURON_RS00670, STURON_RS00665, STURON_RS00660, STURON_RS04725, STURON_RS04075, STURON_RS03385, STURON_RS03570, STURON_RS02160, STURON_RS03645